AGORA2 Escherichia coli DEC13B: genome-scale metabolic model of Escherichia coli DEC13B (version 2.01)
AGORA2 reconstructs the metabolism of human-associated microbes: drafts from KBase/ModelSEED refined with the DEMETER pipeline (Heinken et al. 2023, PMID 36658342).

The model has 3595 reactions, 3114 metabolites and 1353 genes. Metabolites by compartment: cytosol 1994, extracellular space 560, periplasm 560.

Subsystems (reactions, genes):
- Transport, periplasmatic: 1149, 0
- Exchange/demand reaction: 580, 114
- Glycerophospholipid metabolism: 204, 70
- Drug metabolism: 183, 3
- Fatty acid synthesis: 132, 12
- Nucleotide interconversion: 86, 73
- Arginine and proline metabolism: 44, 65
- Reactions with no subsystem: 41, 19
- Cell wall biosynthesis: 39, 37
- Glycolysis/gluconeogenesis: 38, 63
- Pyruvate metabolism: 34, 66
- Xenobiotics metabolism: 34, 38
- Valine, leucine, and isoleucine metabolism: 33, 38
- Pentose and glucuronate interconversions: 32, 48
- Phenylalanine metabolism: 32, 36
- Fructose and mannose metabolism: 31, 48
- Lipopolysaccharide biosynthesis: 31, 31
- Methionine and cysteine metabolism: 30, 42
- Pentose phosphate pathway: 29, 38
- Folate metabolism: 29, 33
- Ubiquinone and other terpenoid-quinone biosynthesis: 28, 17
- Starch and sucrose metabolism: 26, 34
- Citric acid cycle: 25, 35
- Flavonoid, isoflavonoid, and polyphenol metabolism: 23, 20
- Pyrimidine synthesis: 23, 20
- Lysine metabolism: 21, 23
- Fatty acid oxidation: 21, 22
- Vitamin B12 metabolism: 21, 14
- Glycine, serine, alanine, and threonine metabolism: 21, 37
- Glyoxylate and dicarboxylate metabolism: 20, 35
- Terpenoid backbone biosynthesis: 20, 16
- Biotin metabolism: 19, 13
- NAD metabolism: 19, 24
- Propanoate metabolism: 18, 34
- Tryptophan metabolism: 18, 28
- Peptide metabolism: 18, 10
- Tyrosine metabolism: 17, 28
- Purine catabolism: 17, 23
- Galactose metabolism: 17, 25
- Pyrimidine catabolism: 16, 18
- Miscellaneous: 16, 30
- Aminosugar metabolism: 16, 30
- Histidine metabolism: 16, 17
- Vitamin B6 metabolism: 15, 19
- Thiamine metabolism: 15, 22
- Vitamin B2 metabolism: 14, 16
- CoA synthesis: 13, 11
- Glutamate metabolism: 13, 20
- Sulfur metabolism: 13, 21
- Purine synthesis: 13, 14
- Alanine and aspartate metabolism: 12, 17
- Glutathione metabolism: 11, 23
- Inositol phosphate metabolism: 11, 10
- Sphingolipid metabolism: 10, 6
- Butanoate metabolism: 9, 10
- Urea cycle: 9, 20
- Heme synthesis: 9, 10
- Beta-alanine metabolism: 8, 15
- Ascorbate and aldarate metabolism: 7, 8
- Nitrogen metabolism: 7, 6
- Aminobenzoate degradation: 6, 7
- Bile acid metabolism: 6, 2
- Plant polysaccharide degradation: 6, 8
- Nucleotide sugar metabolism: 6, 11
- N-glycan degradation: 6, 6
- Others: 6, 8
- Methane metabolism: 5, 5
- Cholesterol metabolism: 5, 5
- O-glycan degradation: 5, 3
- Unassigned: 5, 9
- Nucleotide salvage pathway: 4, 6
- Phenylpropanoid biosynthesis: 4, 2
- Squalene and cholesterol synthesis: 4, 7
- Geraniol degradation: 4, 9
- Vitamin A metabolism: 4, 10
- Fluorobenzoate degradation: 3, 1
- Benzoate degradation: 3, 2
- Tetrahydrobiopterin metabolism: 3, 2
- Fatty acid biosynthesis: 3, 2
- ROS detoxification: 3, 8
- Zeatin biosynthesis: 2, 2
- Toluene degradation: 2, 3
- Atrazine degradation: 2, 2
- Oxidative phosphorylation: 2, 3
- Steroid metabolism: 2, 4
- Biosynthesis of siderophore group nonribosomal peptides: 2, 3
- Polyketide sugar unit biosynthesis: 2, 1
- Primary amine metabolism: 2, 2
- Diterpenoid biosynthesis: 2, 1
- tRNA Charging: 2, 3
- Bile acid synthesis: 2, 9
- Taurine and hypotaurine metabolism: 2, 7
- Histone phosphorylation: 2, 5
- Limonene and pinene degradation: 2, 3
- Naphthalene degradation: 2, 4
- CoA catabolism: 2, 3
- Selenoamino acid metabolism: 2, 4
- Carbon fixation pathways in prokaryotes: 1, 4
- Glycine, serine and threonine metabolism: 1, 1
- Ether lipid metabolism: 1, 1
- Transport, extracellular: 1, 0
- C5-branched dibasic acid metabolism: 1, 2
- Nicotine degradation: 1, 1
- Heparan sulfate degradation: 1, 1
- Glycosphingolipid metabolism: 1, 1
- Arachidonic acid metabolism: 1, 2
- D-Arginine and D-ornithine metabolism: 1, 2
- Cyanoamino acid metabolism: 1, 3
- Lipoate metabolism: 1, 2
- Carbon fixation in photosynthetic organisms: 1, 1
- Isoquinoline alkaloid biosynthesis: 1, 1